One subsystem of BC07LN_41 (blhansen/GEM_method_review), a genome-scale metabolic model of an organism or community that the file does not name: 37 reactions and 16 genes.
The model file names no subsystems; reactions are grouped by the subsystem or pathway that their identifiers have in BiGG, VMH, KEGG or MetaCyc, so a group may be only a fragment of its pathway.

reaction | equation | compartment | EC | gene rule | PMID
GDPmannose:chitobiosyldiphosphodolichol beta-D-mannosyltransferase (uterus) | N,N'-diacetylchitobiosyldiphosphodolichol + GDP-alpha-D-mannose(2-) → GDP(3-) + H+ + beta-D-mannosyldiacetylchitobiosyldiphosphodolichol | cytoplasm | - | - | -
Glycolipid 1,3-alpha-D-mannosyltransferase (uterus) | GDP-alpha-D-mannose(2-) + beta-D-mannosyldiacetylchitobiosyldiphosphodolichol → GDP(3-) + H+ + alpha-D-mannosyl-beta-D-mannosyldiacetylchitobiosyldiphosphodolichol | cytoplasm | - | - | -
Glycolipid 1,6-alpha-D-mannosyltransferase (uterus) | GDP-alpha-D-mannose(2-) + alpha-D-mannosyl-beta-D-mannosyldiacetylchitobiosyldiphosphodolichol → GDP(3-) + H+ + (alpha-D-mannosyl)2-beta-D-mannosyldiacetylchitobiosyldiphosphodolichol | cytoplasm | - | - | -
Glycolipid 1,2-alpha-D-mannosyltransferase (uterus) | GDP-alpha-D-mannose(2-) + (alpha-D-mannosyl)2-beta-D-mannosyldiacetylchitobiosyldiphosphodolichol → GDP(3-) + H+ + (alpha-D-mannosyl)(3)-beta-D-mannosyldiacetylchitobiosyldiphosphodolichol | cytoplasm | - | - | -
Glycolipid 1,2-alpha-D-mannosyltransferase (uterus) | GDP-alpha-D-mannose(2-) + (alpha-D-mannosyl)(3)-beta-D-mannosyldiacetylchitobiosyldiphosphodolichol → GDP(3-) + H+ + (alpha-D-mannosyl)(4)-beta-D-mannosyldiacetylchitobiosyldiphosphodolichol | cytoplasm | - | - | -
m4mpdol flippase | (alpha-D-mannosyl)(4)-beta-D-mannosyldiacetylchitobiosyldiphosphodolichol [cytoplasm] → (alpha-D-mannosyl)(4)-beta-D-mannosyldiacetylchitobiosyldiphosphodolichol [endoplasmic reticulum] | several | - | - | -
dolichyl-phosphate-mannose-glycolipid alpha-mannosyltransferase (uterus) | dolichyl D-mannosyl phosphate + (alpha-D-mannosyl)(4)-beta-D-mannosyldiacetylchitobiosyldiphosphodolichol → dolichyl phosphate(2-) + 2 H+ + (alpha-D-mannosyl)(5)-beta-D-mannosyldiacetylchitobiosyldiphosphodolichol | endoplasmic reticulum | - | - | -
dolichol phosphate flippase (uterus) | dolichyl phosphate(2-) [endoplasmic reticulum] → dolichyl phosphate(2-) [cytoplasm] | several | - | - | -
Dolichyl-phosphate D-mannosyltransferase (uterus) | dolichyl phosphate(2-) + GDP-alpha-D-mannose(2-) + H+ → dolichyl D-mannosyl phosphate + GDP(3-) | cytoplasm | - | - | -
dolichol-phosphate mannose flippase (liver) | dolichyl D-mannosyl phosphate [cytoplasm] → dolichyl D-mannosyl phosphate [endoplasmic reticulum] | several | - | - | -
dolichyl-phosphate-mannose-glycolipid alpha-mannosyltransferase (uterus) | dolichyl D-mannosyl phosphate + (alpha-D-mannosyl)(5)-beta-D-mannosyldiacetylchitobiosyldiphosphodolichol → dolichyl phosphate(2-) + 2 H+ + (alpha-D-mannosyl)(6)-beta-D-mannosyldiacetylchitobiosyldiphosphodolichol | endoplasmic reticulum | - | - | -
dolichyl-phosphate-mannose-glycolipid alpha-mannosyltransferase (uterus) | dolichyl D-mannosyl phosphate + (alpha-D-mannosyl)(6)-beta-D-mannosyldiacetylchitobiosyldiphosphodolichol → dolichyl phosphate(2-) + 2 H+ + (alpha-D-mannosyl)(7)-beta-D-mannosyldiacetylchitobiosyldiphosphodolichol | endoplasmic reticulum | - | - | -
dolichyl-phosphate-mannose-glycolipid alpha-mannosyltransferase (uterus) | dolichyl D-mannosyl phosphate + (alpha-D-mannosyl)(7)-beta-D-mannosyldiacetylchitobiosyldiphosphodolichol → dolichyl phosphate(2-) + 2 H+ + (alpha-D-mannosyl)(8)-beta-D-mannosyldiacetylchitobiosyldiphosphodolichol | endoplasmic reticulum | - | - | -
dolichyl-phosphate-glucose-glycolipid alpha-glucosyltransferase (uterus) | dolichyl beta-D-glucosyl phosphate + (alpha-D-mannosyl)(8)-beta-D-mannosyldiacetylchitobiosyldiphosphodolichol → dolichyl phosphate(2-) + alpha-D-Glucosyl-(alpha-D-mannosyl)8-beta-D-mannosyl-diacetylchitobiosyldiphosphodolichol + 2 H+ | endoplasmic reticulum | - | - | -
dolichyl-phosphate-glucose-glycolipid alpha-glucosyltransferase (uterus) | dolichyl beta-D-glucosyl phosphate + alpha-D-Glucosyl-(alpha-D-mannosyl)8-beta-D-mannosyl-diacetylchitobiosyldiphosphodolichol → dolichyl phosphate(2-) + (alpha-D-Glucosyl)2-(alpha-D-mannosyl)8-beta-D-mannosyl-diacetylchitobiosyldiphosphodolichol + 2 H+ | endoplasmic reticulum | - | - | -
dolichyl-phosphate-glucose-glycolipid alpha-glucosyltransferase (uterus) | dolichyl beta-D-glucosyl phosphate + (alpha-D-Glucosyl)2-(alpha-D-mannosyl)8-beta-D-mannosyl-diacetylchitobiosyldiphosphodolichol → dolichyl phosphate(2-) + (alpha-D-Glucosyl)3-(alpha-D-mannosyl)8-beta-D-mannosyl-diacetylchitobiosyldiphosphodolichol + 2 H+ | endoplasmic reticulum | - | - | -
Dolichyl-diphosphooligosaccharide:protein-L-asparagine oligopolysaccharidotransferase (uterus) | protein-linked asparagine residue (N-glycosylation site) + (alpha-D-Glucosyl)3-(alpha-D-mannosyl)8-beta-D-mannosyl-diacetylchitobiosyldiphosphodolichol → dolichyl diphosphate + (alpha-D-Glucosyl)3-(alpha-D-mannosyl)8-beta-D-mannosyl-diacetylchitobiosyl-L-asparagine (protein) | endoplasmic reticulum | - | - | -
Dolichyl-diphosphate phosphohydrolase, human (uterus) | dolichyl diphosphate + H2O → dolichyl phosphate(2-) + 4 H+ + phosphate | endoplasmic reticulum | - | - | -
mannosyl-oligosaccharide glucosidase, endoplasmic reticulum | (alpha-D-Glucosyl)3-(alpha-D-mannosyl)8-beta-D-mannosyl-diacetylchitobiosyl-L-asparagine (protein) + H2O → (alpha-D-Glucosyl)2-(alpha-D-mannosyl)8-beta-D-mannosyl-diacetylchitobiosyl-L-asparagine (protein) + D-glucopyranose | endoplasmic reticulum | - | HGNC:24862 | -
mannosyl-oligosaccharide glucosidase, endoplasmic reticulum | (alpha-D-Glucosyl)2-(alpha-D-mannosyl)8-beta-D-mannosyl-diacetylchitobiosyl-L-asparagine (protein) + H2O → (alpha-D-Glucosyl)-(alpha-D-mannosyl)8-beta-D-mannosyl-diacetylchitobiosyl-L-asparagine (protein) + D-glucopyranose | endoplasmic reticulum | - | HGNC:4138 and HGNC:941 | -
mannosyl-oligosaccharide glucosidase, endoplasmic reticulum | (alpha-D-Glucosyl)-(alpha-D-mannosyl)8-beta-D-mannosyl-diacetylchitobiosyl-L-asparagine (protein) + H2O → D-glucopyranose + (alpha-D-mannosyl)8-beta-D-mannosyl-diacetylchitobiosyl-L-asparagine (protein) | endoplasmic reticulum | - | HGNC:4138 and HGNC:941 | -
m8masn transport from ER to Golgi apparatus | (alpha-D-mannosyl)8-beta-D-mannosyl-diacetylchitobiosyl-L-asparagine (protein) [endoplasmic reticulum] → (alpha-D-mannosyl)8-beta-D-mannosyl-diacetylchitobiosyl-L-asparagine (protein) [Golgi apparatus] | several | - | - | -
mannosyl-oligosaccharide 1,2-alpha-mannosidase, Golgi apparatus | H2O + (alpha-D-mannosyl)8-beta-D-mannosyl-diacetylchitobiosyl-L-asparagine (protein) → (alpha-D-mannosyl)7-beta-D-mannosyl-diacetylchitobiosyl-L-asparagine, isoform A (protein) + D-mannose | Golgi apparatus | - | HGNC:19080 or HGNC:6821 or HGNC:6822 | -
mannosyl-oligosaccharide 1,2-alpha-mannosidase, Golgi apparatus | H2O + (alpha-D-mannosyl)7-beta-D-mannosyl-diacetylchitobiosyl-L-asparagine, isoform A (protein) → (alpha-D-mannosyl)6-beta-D-mannosyl-diacetylchitobiosyl-L-asparagine (protein) + D-mannose | Golgi apparatus | - | HGNC:19080 or HGNC:6821 or HGNC:6822 | -
mannosyl-oligosaccharide 1,2-alpha-mannosidase, Golgi apparatus | H2O + (alpha-D-mannosyl)6-beta-D-mannosyl-diacetylchitobiosyl-L-asparagine (protein) → (alpha-D-mannosyl)5-beta-D-mannosyl-diacetylchitobiosyl-L-asparagine (protein) + D-mannose | Golgi apparatus | - | HGNC:19080 or HGNC:6821 or HGNC:6822 | -
mannosyl-oligosaccharide 1,2-alpha-mannosidase, Golgi apparatus | H2O + (alpha-D-mannosyl)5-beta-D-mannosyl-diacetylchitobiosyl-L-asparagine (protein) → (alpha-D-mannosyl)4-beta-D-mannosyl-diacetylchitobiosyl-L-asparagine (protein) + D-mannose | Golgi apparatus | - | HGNC:19080 or HGNC:6821 or HGNC:6822 | -
alpha-1,3-mannosyl-glycoprotein 2-beta-N-acetylglucosaminyltransferase | (alpha-D-mannosyl)4-beta-D-mannosyl-diacetylchitobiosyl-L-asparagine (protein) + UDP-N-acetyl-alpha-D-glucosamine(2-) → H+ + (N-acetyl-D-glucosaminyl-(alpha-D-mannosyl)4-beta-D-mannosyl-diacetylchitobiosyl)-L-asparagine (protein) + UDP(3-) | Golgi apparatus | - | HGNC:7044 | -
mannosyl-oligosaccharide 1,3-1,6-alpha-mannosidase | 2 H2O + (N-acetyl-D-glucosaminyl-(alpha-D-mannosyl)4-beta-D-mannosyl-diacetylchitobiosyl)-L-asparagine (protein) → 2 D-mannose + (N-acetyl-D-glucosaminyl-(alpha-D-mannosyl)2-beta-D-mannosyl-diacetylchitobiosyl)-L-asparagine (protein) | Golgi apparatus | - | HGNC:6824 or HGNC:6825 | -
alpha-1,6-mannosyl-glycoprotein 2-beta-N-acetylglucosaminyltransferase | (N-acetyl-D-glucosaminyl-(alpha-D-mannosyl)2-beta-D-mannosyl-diacetylchitobiosyl)-L-asparagine (protein) + UDP-N-acetyl-alpha-D-glucosamine(2-) → H+ + ((N-acetyl-D-glucosaminyl)2-(alpha-D-mannosyl)2-beta-D-mannosyl-diacetylchitobiosyl)-L-asparagine (protein) + UDP(3-) | Golgi apparatus | - | HGNC:7045 | -
glycoprotein 6-alpha-L-fucosyltransferase | GDP-L-fucose(2-) + H2O + ((N-acetyl-D-glucosaminyl)2-(alpha-D-mannosyl)2-beta-D-mannosyl-diacetylchitobiosyl)-L-asparagine (protein) → N(4)-{N-acetyl-beta-D-glucosaminyl-(1->2)-alpha-D-mannosyl-(1->3)-[N-acetyl-beta-D-glucosaminyl-(1->2)-alpha-D-mannosyl-(1->6)]-beta-D-mannosyl-(1->4)-N-acetyl-beta-D-glucosaminyl-(1->4)-[alpha-L-fucosyl-(1->6)]-N-acetyl-beta-D-glucosaminyl}-L-asparagine + GDP(3-) + H+ | Golgi apparatus | - | HGNC:4019 | -
beta-N-acetylglucosaminylglycopeptide beta-1,4-galactosyltransferase | N(4)-{N-acetyl-beta-D-glucosaminyl-(1->2)-alpha-D-mannosyl-(1->3)-[N-acetyl-beta-D-glucosaminyl-(1->2)-alpha-D-mannosyl-(1->6)]-beta-D-mannosyl-(1->4)-N-acetyl-beta-D-glucosaminyl-(1->4)-[alpha-L-fucosyl-(1->6)]-N-acetyl-beta-D-glucosaminyl}-L-asparagine + 2 UDP-D-galactose(2-) → H2O + 2 H+ + {[galactosyl-(1,4)-N-Acetyl-glucosaminyl-(1,2)-mannosyl-(1,3)-],[N-acetyl-glucosaminyl-(1,2)-mannosyl-(1,6)-]mannosyl-(1,4)-N-acetyl-glucosaminyl-(1,4)-[fucosyl-(1,6)]-N-acetyl-glucosaminyl}asparagine + 2 UDP(3-) | Golgi apparatus | - | HGNC:924 or HGNC:925 or HGNC:926 or HGNC:928 | -
beta-galactoside alpha-2,6-sialyltransferase | 2 CMP-N-acetyl-beta-neuraminate(2-) + {[galactosyl-(1,4)-N-Acetyl-glucosaminyl-(1,2)-mannosyl-(1,3)-],[N-acetyl-glucosaminyl-(1,2)-mannosyl-(1,6)-]mannosyl-(1,4)-N-acetyl-glucosaminyl-(1,4)-[fucosyl-(1,6)]-N-acetyl-glucosaminyl}asparagine → 2 CMP(2-) + 2 H+ + PA6 | Golgi apparatus | - | HGNC:10860 | -
UDP-GlcNAc:dolichol-phosphate GlcNAc phosphotransferase (uterus) | dolichyl phosphate(2-) + 2 H+ + UDP-N-acetyl-alpha-D-glucosamine(2-) → N-acetyl-D-glucosaminyldiphosphodolichol + UMP(2-) | cytoplasm | - | - | -
UDP-GlcNAc:N-acetyl-D-glucosaminyl diphosphodolichol N-acetyl-D-glucosaminyltransferase (uterus) | N-acetyl-D-glucosaminyldiphosphodolichol + UDP-N-acetyl-alpha-D-glucosamine(2-) → N,N'-diacetylchitobiosyldiphosphodolichol + H+ + UDP(3-) | cytoplasm | - | - | -
UDPglucose:dolichyl-phosphate beta-D-glucosyltransferase (uterus) | dolichyl phosphate(2-) + H+ + UDP-D-glucose(2-) → dolichyl beta-D-glucosyl phosphate + UDP(3-) | cytoplasm | - | - | -
Dolichyl beta-D-glucosyl phosphate flippase (liver) | dolichyl beta-D-glucosyl phosphate [cytoplasm] → dolichyl beta-D-glucosyl phosphate [endoplasmic reticulum] | several | - | - | -
Dolichyl-beta-D-glucosyl-phosphate dolichylphosphohydrolase (uterus) | dolichyl beta-D-glucosyl phosphate + H2O → dolichyl phosphate(2-) + D-glucopyranose + 2 H+ | endoplasmic reticulum | - | - | -

Subsystem: N-Glycan biosynthesis